NT5024 (franciscozorrilla/melanie_screen_GEMs): Valine, leucine, and isoleucine metabolism
Organism: an organism or community that the file does not name
14 reactions and 11 genes.
The model file names no subsystems; reactions are grouped by the subsystem or pathway that their identifiers have in BiGG, VMH, KEGG or MetaCyc, so a group may be only a fragment of its pathway.

reaction | equation | compartment | EC | gene rule | PMID
2-aceto-2-hydroxybutanoate synthase | 2-Oxobutanoate + H+ + Pyruvate → (S)-2-Aceto-2-hydroxybutanoate + CO2 | cytosol | 2.2.1.6 | NZ_CP089331_1_1469 or NZ_CP089331_1_1725 or NZ_CP089331_1_1726 or (NZ_CP089331_1_1469 and NZ_CP089331_1_1726) or (NZ_CP089331_1_1725 and NZ_CP089331_1_1726) | -
Ketol-acid reductoisomerase (2-Acetolactate) | (S)-2-Aceto-2-hydroxybutanoate + H+ + Nicotinamide adenine dinucleotide phosphate - reduced ⇌ (R)-2,3-Dihydroxy-3-methylpentanoate + Nicotinamide adenine dinucleotide phosphate | cytosol | 1.1.1.86 | NZ_CP089331_1_1724 | -
Dihydroxy-acid dehydratase (2,3-dihydroxy-3-methylpentanoate) | (R)-2,3-Dihydroxy-3-methylpentanoate → (S)-3-Methyl-2-oxopentanoate + H2O | cytosol | 4.2.1.9 | NZ_CP089331_1_1727 | -
Isoleucine transaminase | 2-Oxoglutarate + L-Isoleucine ⇌ (S)-3-Methyl-2-oxopentanoate + L-Glutamate | cytosol | 2.6.1.42 | NZ_CP089331_1_362 | -
Leucine transaminase (irreversible) | 4-Methyl-2-oxopentanoate + L-Glutamate → 2-Oxoglutarate + L-Leucine | cytosol | 2.6.1.67 | NZ_CP089331_1_362 | -
Valine transaminase | 2-Oxoglutarate + L-Valine ⇌ 3-Methyl-2-oxobutanoate + L-Glutamate | cytosol | 2.6.1.6 | NZ_CP089331_1_362 | -
2-isopropylmalate synthase | 3-Methyl-2-oxobutanoate + Acetyl-CoA + H2O → 3-Carboxy-3-hydroxy-4-methylpentanoate + Coenzyme A + H+ | cytosol | 2.3.3.13 | NZ_CP089331_1_1715 or NZ_CP089331_1_363 | -
2-isopropylmalate hydratase | 2-Isopropylmaleate + H2O ⇌ 3-Carboxy-3-hydroxy-4-methylpentanoate | cytosol | 4.2.1.33 | NZ_CP089331_1_562 or NZ_CP089331_1_563 or (NZ_CP089331_1_562 and NZ_CP089331_1_563) | -
Acetolactate synthase | H+ + 2 Pyruvate → (S)-2-Acetolactate + CO2 | cytosol | 2.2.1.6 | NZ_CP089331_1_1469 or NZ_CP089331_1_1725 or NZ_CP089331_1_1726 or (NZ_CP089331_1_1469 and NZ_CP089331_1_1726) or (NZ_CP089331_1_1725 and NZ_CP089331_1_1726) | -
Ketol-acid reductoisomerase (2,3-dihydroxy-3-methylbutanoate) | (R)-2,3-Dihydroxy-3-methylbutanoate + Nicotinamide adenine dinucleotide phosphate ⇌ (S)-2-Acetolactate + H+ + Nicotinamide adenine dinucleotide phosphate - reduced | cytosol | 1.1.1.86 | NZ_CP089331_1_1724 | -
Dihydroxy-acid dehydratase (2,3-dihydroxy-3-methylbutanoate) | (R)-2,3-Dihydroxy-3-methylbutanoate → 3-Methyl-2-oxobutanoate + H2O | cytosol | 4.2.1.9 | NZ_CP089331_1_1727 | -
3-isopropylmalate dehydrogenase | 3-Carboxy-2-hydroxy-4-methylpentanoate + Nicotinamide adenine dinucleotide → 3-Carboxy-4-methyl-2-oxopentanoate + H+ + Nicotinamide adenine dinucleotide - reduced | cytosol | 1.1.1.85 | NZ_CP089331_1_564 | -
2-Oxo-4-methyl-3-carboxypentanoate decarboxylation | 3-Carboxy-4-methyl-2-oxopentanoate + H+ → 4-Methyl-2-oxopentanoate + CO2 | cytosol | 1.1.1.85 | none (spontaneous) | -
3-isopropylmalate dehydratase | 3-Carboxy-2-hydroxy-4-methylpentanoate ⇌ 2-Isopropylmaleate + H2O | cytosol | 4.2.1.33 | NZ_CP089331_1_562 or NZ_CP089331_1_563 or (NZ_CP089331_1_562 and NZ_CP089331_1_563) | -

Genes: NZ_CP089331_1_1469, NZ_CP089331_1_1725, NZ_CP089331_1_1726, NZ_CP089331_1_1727, NZ_CP089331_1_362, NZ_CP089331_1_564, NZ_CP089331_1_562, NZ_CP089331_1_563, NZ_CP089331_1_1715, NZ_CP089331_1_363, NZ_CP089331_1_1724